One subsystem of iJN1411final (janisshin/fitPerturbData), a genome-scale metabolic model of Pseudomonas putida KT2440: 9 reactions and 9 genes.

1. altronate hydrolase, EC 4.2.1.7
   D Altronate => 2 Dehydro 3 deoxy D gluconate + H2O  (cytosol)
   Genes: PP_2834

2. 2 dehydro 3 deoxygluconokinase, EC 2.7.1.45
   2 Dehydro 3 deoxy D gluconate + ATP => 2 Dehydro 3 deoxy D gluconate 6 phosphate + ADP + H  (cytosol)
   Genes: PP_3378

3. 2 5 diketo D gluconate reductase
   2 5 diketo D gluconate + H + Nicotinamide adenine dinucleotide phosphate reduced => 2 Dehydro D gluconate + NADP+  (cytosol)
   Genes: PP_2368

4. galacturonate dehydrogenase, EC 1.1.1.203
   D Galacturonate + H2O + NAD+ <=> D Galactarate + 2 H + Nicotinamide adenine dinucleotide reduced  (cytosol)
   Genes: PP_1171

5. galactarate dehydratase, EC 4.2.1.42
   D Galactarate => 5 Dehydro 4 deoxy D glucarate + H2O  (cytosol)
   Genes: PP_3601

6. 5 dehydro 4 deoxyglucarate dehydratase decarboxylating, EC 4.2.1.41
   5 Dehydro 4 deoxy D glucarate + H => 2 5 Dioxopentanoate + CO2 + H2O  (cytosol)
   Genes: PP_3599

7. ketoglutarate semialdehyde dehydrogenase, EC 1.2.1.26
   2 5 Dioxopentanoate + H2O + NADP+ <=> 2 Oxoglutarate + 2 H + Nicotinamide adenine dinucleotide phosphate reduced  (cytosol)
   Genes: PP_3602 or PP_1256

8. glucoronate dehydrogenase, EC 1.1.1.203
   D Glucuronate + H2O + NAD+ <=> D Glucarate + 2 H + Nicotinamide adenine dinucleotide reduced  (cytosol)
   Genes: PP_1171

9. glucarate dehydratase, EC 4.2.1.40
   D Glucarate => 5 Dehydro 4 deoxy D glucarate + H2O  (cytosol)
   Genes: PP_4757

Subsystem: Alternate Carbon  Ascorbate and Aldarate Metabolism